Cardiolipin Biosynthesis CL(a-13:0/i-13:0/14:0/i-17:0) (SMP0378793)

Organism: Homo sapiens
Category: Metabolite Pathway / Metabolic

Reactions among these elements:
1. Dihydroxyacetone phosphate + NADH => Glycerol 3-phosphate + NAD; enzyme: Glycerol-3-phosphate dehydrogenase [NAD(+)], cytoplasmic (GPD1)
2. Anteisotridecanoyl-CoA + Glycerol 3-phosphate => Coenzyme A + LysoPA(a-13:0/0:0); enzyme: Glycerol-3-phosphate acyltransferase (GPAM)
3. LysoPA(a-13:0/0:0) + Isotridecanoyl-CoA => PA(a-13:0/i-13:0) + Coenzyme A; enzyme: 1-Acyl-sn-glycerol-3-phosphate acyltransferase epsilon (AGPAT5)
4. Cytidine triphosphate + PA(a-13:0/i-13:0) => Pyrophosphate + CDP-DG(a-13:0/i-13:0); enzyme: Phosphatidate cytidylyltransferase 2 (CDS2)
5. CDP-DG(a-13:0/i-13:0) + Glycerol 3-phosphate => PGP(a-13:0/i-13:0) + Cytidine monophosphate; enzyme: CDP-diacylglycerol--glycerol-3-phosphate 3-phosphatidyltransferase, mitochondrial (PGS1)

Proteins:
Glycerol-3-phosphate dehydrogenase [NAD(+)], cytoplasmic (GPD1, P21695); 1-Acyl-sn-glycerol-3-phosphate acyltransferase epsilon (AGPAT5, Q9NUQ2); Phosphatidate cytidylyltransferase 2 (CDS2, O95674); CDP-diacylglycerol--glycerol-3-phosphate 3-phosphatidyltransferase, mitochondrial (PGS1, Q32NB8); Phosphatidylglycerophosphatase and protein-tyrosine phosphatase 1 (PTPMT1, Q8WUK0); Cardiolipin synthase (CRLS1, Q9UJA2); Glycerol-3-phosphate acyltransferase

Genes in the diagram:
GPAM

Metabolites:
Anteisotridecanoyl-CoA; CDP-DG(a-13:0/i-13:0); Coenzyme A; Cytidine monophosphate; Cytidine triphosphate; Dihydroxyacetone phosphate; Glycerol 3-phosphate; Hydrogen Ion; Isotridecanoyl-CoA; LysoPA(a-13:0/0:0); NAD; NADH; PA(a-13:0/i-13:0); PG(16:0/16:0); PGP(a-13:0/i-13:0); Phosphate; Pyrophosphate; Water

Summary:
Cardiolipin (CL) is an important component of the inner mitochondrial membrane where it constitutes about 20% of the total lipid composition. It is essential for the optimal function of numerous enzymes that are involved in mitochondrial energy metabolism (Wikipedia). Cardiolipin biosynthesis occurs mainly in the mitochondria, but there also exists an alternative synthesis route for CDP-diacylglycerol that takes place in the endoplasmic reticulum. This second route may supplement this pathway. All membrane-localized enzymes are coloured dark green in the image. First, dihydroxyacetone phosphate (or glycerone phosphate) from glycolysis is used by the cytosolic enzyme glycerol-3-phosphate dehydrogenase [NAD(+)] to synthesize sn-glycerol 3-phosphate. Second, the mitochondrial outer membrane enzyme glycerol-3-phosphate acyltransferase esterifies an acyl-group to the sn-1 position of sn-glycerol 3-phosphate to form 1-acyl-sn-glycerol 3-phosphate (lysophosphatidic acid or LPA). Third, the enzyme 1-acyl-sn-glycerol-3-phosphate acyltransferase converts LPA into phosphatidic acid (PA or 1,2-diacyl-sn-glycerol 3-phosphate) by esterifying an acyl-group to the sn-2 position of the glycerol backbone. PA is then transferred to the inner mitochondrial membrane to continue cardiolipin synthesis. Fourth, magnesium-dependent phosphatidate cytidylyltransferase catalyzes the conversion of PA into CDP-diacylglycerol. Fifth, CDP-diacylglycerol--glycerol-3-phosphate 3-phosphatidyltransferase synthesizes phosphatidylglycerophosphate (PGP). Sixth, phosphatidylglycerophosphatase and protein-tyrosine phosphatase dephosphorylates PGP to form phosphatidylglycerol (PG). Last, cardiolipin synthase catalyzes the synthesis of cardiolipin by transferring a phosphatidyl group from a second CDP-diacylglycerol to PG. It requires a divalent metal cation cofactor.

References:
PMID 16678169, PMID 21173190, PMID 22409430, PMID 18238778, PMID 16460752, PMID 24549054, PMID 7772607, PMID 14702039, PMID 17974005